Pentose phosphate pathway in Bifidobacterium stercoris DSM 24849
Subsystem of AGORA 1.03 Bifidobacterium stercoris DSM 24849, a genome-scale metabolic model of Bifidobacterium stercoris DSM 24849. It holds 19 reactions and 18 genes.

1. Deoxyribokinase (DRBK), EC 2.7.1.15
   ATP + 2-deoxy-D-ribose -> 2-deoxy-D-ribose 5-phosphate(2-) + ADP + proton  (cytosol)
   Genes: g.239977.CDS.522 or g.239977.CDS.1284

2. Sedoheptulose 1,7-bisphosphate D-glyceraldehyde-3-phosphate-lyase (FBA3), EC 4.1.2, 4.1.2.13
   Sedoheptulose 1,7-bisphosphate <-> Dihydroxyacetone phosphate + D-Erythrose 4-phosphate  (cytosol)
   Genes: g.239977.CDS.1634

3. Transaldolase (TALA), EC 2.2.1.2
   Glyceraldehyde 3-phosphate + Sedoheptulose 7-phosphate <-> D-Erythrose 4-phosphate + D-Fructose 6-phosphate  (cytosol)
   Genes: g.239977.CDS.732

4. Transketolase (TKT2), EC 2.2.1.1
   D-Erythrose 4-phosphate + D-xylulose 5-phosphate(2-) <-> D-Fructose 6-phosphate + Glyceraldehyde 3-phosphate  (cytosol)
   Genes: g.239977.CDS.834

5. Transketolase (TKT1), EC 2.2.1.1
   alpha-D-Ribose 5-phosphate + D-xylulose 5-phosphate(2-) <-> Glyceraldehyde 3-phosphate + Sedoheptulose 7-phosphate  (cytosol)
   Genes: g.239977.CDS.834

6. beta-D-Glucose-6-phosphateNADP+ 1-oxoreductase (G6PBDH), EC 1.1.1.363, 1.1.1.49
   beta-D-glucose 6-phosphate + Nicotinamide adenine dinucleotide phosphate <-> 6-phospho-D-glucono-1,5-lactone + proton + Nicotinamide adenine dinucleotide phosphate - reduced  (cytosol)
   Genes: g.239977.CDS.1144

7. Glucose 6-Phosphate Dehydrogenase (G6PDH2r), EC 1.1.1.363, 1.1.1.49
   D-Glucose 6-phosphate + Nicotinamide adenine dinucleotide phosphate <-> 6-phospho-D-glucono-1,5-lactone + proton + Nicotinamide adenine dinucleotide phosphate - reduced  (cytosol)
   Genes: g.239977.CDS.1144

8. 6-Phosphogluconolactonase (PGL), EC 3.1.1.31
   6-phospho-D-glucono-1,5-lactone + Water -> 6-Phospho-D-gluconate + proton  (cytosol)
   Genes: g.239977.CDS.1472

9. Phosphogluconate Dehydrogenase (GND), EC 1.1.1.351, 1.1.1.44
   6-Phospho-D-gluconate + Nicotinamide adenine dinucleotide phosphate -> carbon dioxide + Nicotinamide adenine dinucleotide phosphate - reduced + D-ribulose 5-phosphate(2-)  (cytosol)
   Genes: g.239977.CDS.1396 or g.239977.CDS.1027

10. D-ribulokinase (reversible) (RBK_Dr), EC 2.7.1.16, 2.7.1.47
   ATP + D-ribulose <-> ADP + proton + D-ribulose 5-phosphate(2-)  (cytosol)
   Genes: g.239977.CDS.1312 or g.239977.CDS.911

11. Ribulose 5-Phosphate 3-Epimerase (RPE), EC 5.1.3.1
   D-ribulose 5-phosphate(2-) <-> D-xylulose 5-phosphate(2-)  (cytosol)
   Genes: g.239977.CDS.601

12. D-Xylulose 5-phosphate D-glyceraldehyde-3-phosphate-lyase (XU5PG3PL)
   hydrogenphosphate + D-xylulose 5-phosphate(2-) -> Acetyl phosphate + Glyceraldehyde 3-phosphate + Water  (cytosol)
   Genes: g.239977.CDS.243

13. Ribose-5-Phosphate Isomerase (RPI), EC 5.3.1.6
   alpha-D-Ribose 5-phosphate <-> D-ribulose 5-phosphate(2-)  (cytosol)
   Genes: g.239977.CDS.1322

14. phosphogluconate dehydrogenase, NAD-dependent (GND2)
   6-Phospho-D-gluconate + Nicotinamide adenine dinucleotide -> carbon dioxide + Nicotinamide adenine dinucleotide - reduced + D-ribulose 5-phosphate(2-)  (cytosol)
   Genes: g.239977.CDS.1027 or g.239977.CDS.1396

15. gluconokinase (GNK), EC 2.7.1.12
   ATP + D-gluconate -> 6-Phospho-D-gluconate + ADP + proton  (cytosol)
   Genes: g.239977.CDS.1199 or g.239977.CDS.1199

16. Ribokinase (RBK), EC 2.7.1.15
   ATP + D-ribose -> ADP + proton + alpha-D-Ribose 5-phosphate  (cytosol)
   Genes: g.239977.CDS.522 or g.239977.CDS.1284

17. Phosphoribosylpyrophosphate Synthetase (PRPPS), EC 2.7.6.1
   ATP + alpha-D-Ribose 5-phosphate <-> AMP + proton + 5-Phospho-alpha-D-ribose 1-diphosphate  (cytosol)
   Genes: g.239977.CDS.1577 or g.239977.CDS.634

18. L-ribulokinase (L-ribulose) (RBK_L1), EC 2.7.1.16
   ATP + L-Ribulose -> ADP + proton + L-Ribulose 5-phosphate  (cytosol)
   Genes: g.239977.CDS.1312

19. Xylulokinase (XYLK), EC 2.7.1.17
   ATP + D-xylulose -> ADP + proton + D-xylulose 5-phosphate(2-)  (cytosol)
   Genes: g.239977.CDS.1153

Genes: g.239977.CDS.522, g.239977.CDS.1284, g.239977.CDS.1634, g.239977.CDS.1144, g.239977.CDS.1396, g.239977.CDS.1027, g.239977.CDS.1199, g.239977.CDS.1472, g.239977.CDS.1577, g.239977.CDS.634, g.239977.CDS.1312, g.239977.CDS.911, g.239977.CDS.601, g.239977.CDS.1322, g.239977.CDS.732, g.239977.CDS.834, g.239977.CDS.243, g.239977.CDS.1153